heterolactic fermentation in an organism or community that the file does not name
Subsystem of filtered-Reactions.tbl (DriesClose/Validation-PaRMMoSaHN), a genome-scale metabolic model of an organism or community that the file does not name. It holds 42 reactions and 17 genes.

1. ATP:D-glucose 6-phosphotransferase, EC 2.7.1.1, 2.7.1.2
   D-Glucose + ATP => H+ + ADP + D-glucose-6-phosphate  (cytosol)
   Genes: KMAKEL_04470
   KEGG R00299; MetaNetX MNXR100612

2. 2-phospho-D-glycerate hydro-lyase (phosphoenolpyruvate-forming), EC 4.2.1.11
   2-Phospho-D-glycerate <=> H2O + Phosphoenolpyruvate  (cytosol)
   Genes: KMAKEL_01770 or KMAKEL_20325
   KEGG R00658; MetaNetX MNXR97932

3. ATP:pyruvate 2-O-phosphotransferase, EC 2.7.1.40
   H+ + ADP + Phosphoenolpyruvate => Pyruvate + ATP  (cytosol)
   Genes: KMAKEL_13510
   KEGG R00200; MetaNetX MNXR103371

4. (S)-Lactate:NAD+ oxidoreductase, EC 1.1.1.27
   NAD + L-Lactate <=> Pyruvate + H+ + NADH  (cytosol)
   Genes: KMAKEL_20560
   KEGG R00703; MetaNetX MNXR101040

5. GTP:pyruvate 2-O-phosphotransferase, EC 2.7.1.40
   H+ + Phosphoenolpyruvate + GDP => Pyruvate + GTP  (cytosol)
   Genes: KMAKEL_13510
   KEGG R00430; MetaNetX MNXR100460

6. CTP:pyruvate 2-O-phosphotransferase, EC 2.7.1.40
   H+ + Phosphoenolpyruvate + CDP => Pyruvate + CTP  (cytosol)
   Genes: KMAKEL_13510
   KEGG R00572; MetaNetX MNXR103373

7. UTP:pyruvate 2-O-phosphotransferase, EC 2.7.1.40
   H+ + UDP + Phosphoenolpyruvate => Pyruvate + UTP  (cytosol)
   Genes: KMAKEL_13510
   KEGG R00659; MetaNetX MNXR103372

8. ITP:pyruvate 2-O-phosphotransferase, EC 2.7.1.40
   H+ + Phosphoenolpyruvate + IDP => Pyruvate + ITP  (cytosol)
   Genes: KMAKEL_13510
   KEGG R00724; MetaNetX MNXR103374

9. dATP:pyruvate 2-O-phosphotransferase, EC 2.7.1.40
   H+ + Phosphoenolpyruvate + dADP => Pyruvate + dATP  (cytosol)
   Genes: KMAKEL_13510
   KEGG R01138; MetaNetX MNXR97145

10. dGTP:pyruvate 2-O-phosphotransferase, EC 2.7.1.40
   H+ + Phosphoenolpyruvate + dGDP => Pyruvate + dGTP  (cytosol)
   Genes: KMAKEL_13510
   KEGG R01858; MetaNetX MNXR95613

11. NTP:pyruvate O2-phosphotransferase, EC 2.7.1.40
   H+ + Phosphoenolpyruvate + NDP => Pyruvate + NTP  (cytosol)
   Genes: KMAKEL_13510
   KEGG R02320; MetaNetX MNXR107441

12. Ethanol:NAD+ oxidoreductase, EC 1.1.1.1
   NAD + Ethanol <=> H+ + NADH + Acetaldehyde  (cytosol)
   Genes: KMAKEL_11665
   KEGG R00754; MetaNetX MNXR95725

13. acetaldehyde:NAD+ oxidoreductase (CoA-acetylating), EC 1.2.1.10
   NAD + CoA + Acetaldehyde <=> H+ + NADH + Acetyl-CoA  (cytosol)
   Genes: KMAKEL_11665
   KEGG R00228; MetaNetX MNXR95210

14. acetyl-CoA:phosphate acetyltransferase, EC 2.3.1.8
   Phosphate + Acetyl-CoA <=> CoA + Acetylphosphate  (cytosol)
   Genes: KMAKEL_00480
   KEGG R00230; MetaNetX MNXR103319

15. ATP:D-fructose 6-phosphotransferase, EC 2.7.1.4
   ATP + D-Fructose => H+ + ADP + D-fructose-6-phosphate  (cytosol)
   Genes: KMAKEL_18120
   KEGG R00760; MetaNetX MNXR106668

16. Glycerol:NAD+ oxidoreductase, EC 1.1.1.1
   NAD + Glycerol <=> H+ + NADH + D-Glyceraldehyde  (cytosol)
   Genes: KMAKEL_02950 or KMAKEL_11665 or KMAKEL_13125
   KEGG R01036; MetaNetX MNXR95709

17. D-Glyceraldehyde-3-phosphate:NAD+ oxidoreductase(phosphorylating), EC 1.2.1.12
   Phosphate + NAD + Glyceraldehyde3-phosphate <=> H+ + NADH + 1,3-Bisphospho-D-glycerate  (cytosol)
   Genes: KMAKEL_15705
   KEGG R01061; MetaNetX MNXR100040

18. ATP:3-phospho-D-glycerate 1-phosphotransferase, EC 2.7.2.3
   ATP + 3-Phosphoglycerate <=> ADP + 1,3-Bisphospho-D-glycerate  (cytosol)
   Genes: KMAKEL_15710
   KEGG R01512; MetaNetX MNXR102538

19. butanal:NAD+ oxidoreductase (CoA-acylating), EC 1.2.1.57
   NAD + CoA + Butanal <=> H+ + NADH + Butyryl-CoA  (cytosol)
   Genes: KMAKEL_11665
   KEGG R01172; MetaNetX MNXR96320

20. D-Ribulose-5-phosphate 3-epimerase, EC 5.1.3.1
   D-Ribulose5-phosphate <=> D-Xylulose5-phosphate  (cytosol)
   Genes: KMAKEL_12820
   KEGG R01529; MetaNetX MNXR104083

21. ATP:beta-D-glucose 6-phosphotransferase, EC 2.7.1.1, 2.7.1.2
   beta-D-Glucose + ATP => H+ + ADP + beta-D-Glucose 6-phosphate  (cytosol)
   Genes: KMAKEL_04470
   KEGG R01600; MetaNetX MNXR107081

22. Retinol:NAD+ oxidoreductase, EC 1.1.1.1
   NAD + Retinol <=> H+ + NADH + Retinal  (cytosol)
   Genes: KMAKEL_11665
   KEGG R02124; MetaNetX MNXR103439

23. Propane-1,3-diol:NAD+ 1-oxidoreductase, EC 1.1.1.1
   H+ + NADH + Propanal <=> NAD + Optal  (cytosol)
   Genes: KMAKEL_07150 or KMAKEL_11665 or KMAKEL_13690 or KMAKEL_18435 or KMAKEL_18440
   KEGG R02377; MetaNetX MNXR95727

24. Phenylethylalcohol:NAD+ oxidoreductase, EC 1.1.1.1
   NAD + 2-phenylethanol <=> H+ + NADH + alpha-Tolualdehyde  (cytosol)
   Genes: KMAKEL_11665
   KEGG R02611; MetaNetX MNXR95722

25. 3-Mercaptolactate:NAD+ oxidoreductase, EC 1.1.1.27
   NAD + 3-Mercaptolactate <=> H+ + NADH + Mercaptopyruvate  (cytosol)
   Genes: KMAKEL_20560
   KEGG R03104; MetaNetX MNXR107949

26. 3-Phospho-D-erythronate hydro-lyase, EC 4.2.1.11
   3-Phospho-D-erythronate <=> H2O + Phosphoenol-4-deoxy-3-tetrulosonate  (cytosol)
   Genes: KMAKEL_01770 or KMAKEL_20325
   KEGG R04206; MetaNetX MNXR108733

27. 4-Hydroxyphenylethanol:NAD+ oxidoreductase, EC 1.1.1.1
   NAD + Tyrosol <=> H+ + NADH + 4-Hydroxyphenylacetaldehyde  (cytosol)
   Genes: KMAKEL_11665
   KEGG R04304; MetaNetX MNXR108795

28. rxn03282, EC 1.1.1.1
   NAD + 5beta-Cholestane-3alpha,7alpha,26-triol <=> H+ + NADH + 3alpha,7alpha-Dihydroxy-5beta-cholestan-26-al  (cytosol)
   Genes: KMAKEL_11665
   KEGG R04805; MetaNetX MNXR109129

29. 3,4-Dihydroxyphenylethyleneglycol:NAD+ oxidoreductase, EC 1.1.1.1
   NAD + 3,4-Dihydroxyphenylethyleneglycol <=> H+ + NADH + 3,4-Dihydroxymandelaldehyde  (cytosol)
   Genes: KMAKEL_11665
   KEGG R04880; MetaNetX MNXR94833

30. 3-Methylbutanol:NAD(P) oxidoreductase, EC 1.1.1.1
   NAD + Isoamyl alcohol <=> H+ + NADH + 3-Methylbutanal  (cytosol)
   Genes: KMAKEL_11665
   MetaNetX MNXR95720

31. 1-hydroxymethylnaphthalene:NAD+ oxidoreductase, EC 1.1.1.1
   NAD + 1-Naphthalenemethanol <=> H+ + NADH + 1-Naphthaldehyde  (cytosol)
   Genes: KMAKEL_11665
   KEGG R06917; MetaNetX MNXR110642

32. (2-naphthyl)methanol:NAD+ oxidoreductase, EC 1.1.1.1
   NAD + (2-Naphthyl)methanol <=> H+ + NADH + 2-Naphthaldehyde  (cytosol)
   Genes: KMAKEL_11665
   KEGG R06927; MetaNetX MNXR110652

33. Trichloroethanol:NAD+ oxidoreductase, EC 1.1.1.1
   H+ + NADH + Chloral hydrate => H2O + NAD + Trichloroethanol  (cytosol)
   Genes: KMAKEL_11665
   KEGG R07105; MetaNetX MNXR110813

34. alcophosphamide:NAD+ oxidoreductase, EC 1.1.1.1
   H+ + NADH + Aldophosphamide <=> NAD + Alcophosphamide  (cytosol)
   Genes: KMAKEL_11665
   KEGG R08281; MetaNetX MNXR111836

35. 2-phenyl-1,3-propanediol monocarbamate:NAD+ oxidoreductase, EC 1.1.1.1
   NAD + 2-Phenyl-1,3-propanediol monocarbamate <=> H+ + NADH + 3-Carbamoyl-2-phenylpropionaldehyde  (cytosol)
   Genes: KMAKEL_11665
   KEGG R08306; MetaNetX MNXR111858

36. 4-hydroxy-5-phenyltetrahydro-1,3-oxazin-2-one:NAD+ oxidoreductase, EC 1.1.1.1
   NAD + 4-Hydroxy-5-phenyltetrahydro-1,3-oxazin-2-one <=> H+ + NADH + 5-Phenyl-1,3-oxazinane-2,4-dione  (cytosol)
   Genes: KMAKEL_11665
   KEGG R08310; MetaNetX MNXR111862

37. trans-3-Chloro-2-propene-1-ol:NAD+ oxidoreductase, EC 1.1.1.1
   NAD + trans-3-Chloro-2-propene-1-ol <=> H+ + NADH + 3-Chloroallyl aldehyde  (cytosol)
   Genes: KMAKEL_11665
   KEGG R05233; MetaNetX MNXR109409

38. cis-3-Chloro-2-propene-1-ol:NAD+ oxidoreductase, EC 1.1.1.1
   NAD + cis-3-Chloro-2-propene-1-ol <=> H+ + NADH + cis-3-Chloroallyl aldehyde  (cytosol)
   Genes: KMAKEL_11665
   KEGG R05234; MetaNetX MNXR109410

39. ATP:D-fructose 6-phosphotransferase, EC 2.7.1.4
   ATP + D-Fructose => H+ + ADP + 6-O-phosphonato-beta-D-fructofuranose  (cytosol)
   Genes: KMAKEL_18120

40. ATP:alpha-D-glucose 6-phosphotransferase, EC 2.7.1.1, 2.7.1.2
   ATP + ALPHA-D-GLUCOSE => H+ + ADP + 6-O-phosphonato-alpha-D-glucopyranose  (cytosol)
   Genes: KMAKEL_04470

41. ATP:D-fructose 6-phosphotransferase, EC 2.7.1.4
   ATP + FRUCTOSE => H+ + ADP + 6-O-phosphonato-beta-D-fructofuranose  (cytosol)
   Genes: KMAKEL_18120

42. Ribulose Phosphate 3 Epimerase, EC 5.1.3.1
   L-ribulose-5-phosphate <=> L-Xylulose 5-phosphate  (cytosol)
   Genes: KMAKEL_12820

Genes: KMAKEL_13510, KMAKEL_11665, KMAKEL_00480, KMAKEL_04470, KMAKEL_01770, KMAKEL_20325, KMAKEL_20560, KMAKEL_18120, KMAKEL_02950, KMAKEL_13125, KMAKEL_15705, KMAKEL_15710, KMAKEL_12820, KMAKEL_07150, KMAKEL_13690, KMAKEL_18435, KMAKEL_18440